RehMBEL1391 (m-jahn/genome-scale-models): Methionine Metabolism
Organism: Cupriavidus necator H16
15 reactions and 15 genes.

reaction | equation | compartment | EC | gene rule | PMID
S-adenosylhomocysteine nucleosidase | H2O + S-Adenosyl-L-homocysteine => S-Ribosyl-L-homocysteine + Adenine | cytosol | 3.2.2.9 | H16_A3337 | -
adenosylhomocystein ase | H2O + S-Adenosyl-L-homocysteine <=> L-Homocysteine + Adenosine | cytosol | 3.3.1.1 | H16_A0244 | -
5-methyltetrahydropter oyltriglutamate--homocysteine methyltransferase | 5-Methyltetrahydropteroyltri-L-glutamate + L-Homocysteine => Tetrahydropteroyltri-L-glutamate + L-Methionine | cytosol | 2.1.1.14 | H16_B1581 | -
methionine adenosyltransferase | ATP + L-Methionine + H2O => H+ + S-Adenosyl-L-methionine + Diphosphate + Phosphate | cytosol | 2.5.1.6 | H16_A0230 or H16_A1975 | -
L-amino-acid oxidase | L-Methionine + Oxygen + H2O => 4-Methylthio-2-oxobutanoate + H2O2 + Ammonium | cytosol | 1.4.3.2 | H16_A0856 or H16_A0845 | -
2-keto-4-methylthiobutyrate transamination | 4-Methylthio-2-oxobutanoate + L-Glutamate => L-Methionine + 2-Oxoglutarate | cytosol | 2.6.1.57 | H16_B1081 or H16_A1151 | -
methionine synthase | L-Homocysteine + 5-Methyltetrahydrofolate => 5,6,7,8-Tetrahydrofolate + L-Methionine | cytosol | 2.1.1.13 | H16_A0151 | -
cystathionine gamma-synthase | Hydrogen sulfide + O-Succinyl-L-homoserine <=> L-Homocysteine + Succinate | cytosol | 2.5.1.48 | H16_A2606 | -
cystathionine gamma-synthase | H2O + O-Succinyl-L-homoserine <=> Ammonium + Succinate + 2-Oxobutanoate + H+ | cytosol | 2.5.1.48 | H16_A2606 | -
homoserine O-acetyltransferase | Acetyl-CoA + L-Homoserine <=> Coenzyme A + O-Acetyl-L-homoserine | cytosol | 2.3.1.31 | H16_A0211 | -
O-acetylhomoserine (thiol)-lyase | Reduced thioredoxin + O-Acetyl-L-homoserine + Thiosulfate => Sulfite + Oxidized thioredoxin + L-Homocysteine + H+ + Acetate | cytosol | 2.5.1.49 | H16_A1313 or H16_B2229 | -
cystathionine gamma-synthase | L-Cysteine + O-Acetyl-L-homoserine <=> Acetate + L-Cystathionine + H+ | cytosol | 2.5.1.48 | H16_A2606 | -
cystathionine b-lyase | H2O + L-Cystathionine => Ammonium + L-Homocysteine + Pyruvate | cytosol | 4.4.1.8 | H16_A1447 | -
cystathionine gamma-synthase | O-Acetyl-L-homoserine + Hydrogen sulfide => L-Homocysteine + Acetate | cytosol | 2.5.1.48 | H16_A2606 | -
cystathionine gamma-synthase | L-Cysteine + O-Succinyl-L-homoserine => L-Cystathionine + H+ + Succinate | cytosol | 2.5.1.48 | H16_A2606 | -

Genes: H16_A3337, H16_A0244, H16_A1447, H16_B1581, H16_A1313, H16_B2229, H16_A0230, H16_A1975, H16_A0211, H16_A0151, H16_B1081, H16_A1151, H16_A0856, H16_A0845, H16_A2606